A KEGG organism pathway
Organism: Escherichia coli O81 ED1a (commensal) (Prokaryotes > Bacteria > Enterobacteria > Escherichia)
The steps and any description are KEGG's general ones. This genome's genes are matched to them by orthology.

Genes:
* recJ (ECED1_3351): ssDNA exonuclease, 5'--> 3'-specific [K07462; EC 3.1.-.-]
* ECED1_2649: Putative single stranded DNA-binding protein of prophage [K03111]
* ECED1_3309: putative single-stranded DNA-binding protein (SSB) (Helix-destabilizing protein) [K03111]
* ssb (ECED1_3589): Single-stranded DNA-binding protein (SSB) (Helix-destabilizing protein) [K03111]
* ssb (ECED1_4784): Single-stranded DNA-binding protein [K03111]
* recF (ECED1_4391): gap repair protein [K03629]
* recO (ECED1_2994): gap repair protein [K03584]
* recR (ECED1_0495): gap repair protein [K06187]
* recA (ECED1_3148): DNA strand exchange and recombination protein with protease and nuclease activity [K03553]
* polA (ECED1_4564): fused DNA polymerase I 5'->3' exonuclease; 3'->5' polymerase; 3'->5' exonuclease [K02335; EC 2.7.7.7]
* ruvA (ECED1_2066): component of RuvABC resolvasome, regulatory subunit [K03550]
* ruvB (ECED1_2065): ATP-dependent DNA helicase, component of RuvABC resolvasome [K03551; EC 5.6.2.4]
* ruvC (ECED1_2068): component of RuvABC resolvasome, endonuclease [K01159; EC 3.1.21.10]
* recG (ECED1_4336): ATP-dependent DNA helicase [K03655; EC 5.6.2.4]
* recB (ECED1_3276): exonuclease V (RecBCD complex), beta subunit [K03582; EC 3.1.11.5]
* recC (ECED1_3278): exonuclease V (RecBCD complex), gamma chain [K03583; EC 3.1.11.5]
* recD (ECED1_3275): exonuclease V (RecBCD complex), alpha chain [K03581; EC 3.1.11.5]
* dnaE (ECED1_0190): DNA polymerase III alpha subunit [K02337; EC 2.7.7.7]
* dnaN (ECED1_4392): DNA polymerase III, beta subunit [K02338; EC 2.7.7.7]
* dnaX (ECED1_0493): DNA polymerase III/DNA elongation factor III, tau and gamma subunits [K02343; EC 2.7.7.7]
* holA (ECED1_0637): DNA polymerase III, delta subunit [K02340; EC 2.7.7.7]
* holB (ECED1_1242): DNA polymerase III, delta prime subunit [K02341; EC 2.7.7.7]
* dnaQ (ECED1_0220): DNA polymerase III epsilon subunit [K02342; EC 2.7.7.7]
* holE (ECED1_2047): DNA polymerase III, theta subunit [K02345; EC 2.7.7.7]
* holC (ECED1_5112): DNA polymerase III, chi subunit [K02339; EC 2.7.7.7]
* holD (ECED1_5242): DNA polymerase III, psi subunit [K02344; EC 2.7.7.7]
* priA (ECED1_4637): Primosome factor n' (replication factor Y) [K04066; EC 5.6.2.4]
* priB (ECED1_5051): primosomal protein N [K02686]
* priC (ECED1_0490): primosomal replication protein N'' [K04067]
* dnaT (ECED1_5230): DNA biosynthesis protein (primosomal protein I) [K02317]

The pathway described above: Homologous recombination - Escherichia coli O81 ED1a (commensal)
KEGG pathway ecq03440
Class: Genetic Information Processing > Replication and repair

Homologous recombination (HR) is essential for the accurate repair of DNA double-strand breaks (DSBs), potentially lethal lesions. HR takes place in the late S-G2 phase of the cell cycle and involves the generation of a single-stranded region of DNA, followed by strand invasion, formation of a Holliday junction, DNA synthesis using the intact strand as a template, branch migration and resolution. It is investigated that RecA/Rad51 family proteins play a central role. The breast cancer susceptibility protein Brca2 and the RecQ helicase BLM (Bloom syndrome mutated) are tumor suppressors that maintain genome integrity, at least in part, through HR.
